One subsystem of AGORA2 Streptococcus agalactiae GB00975, a genome-scale metabolic model of Streptococcus agalactiae GB00975, version 2.01: 171 reactions and 2 genes.

1. 1-hydroxy S-ibuprofen beta-glucuronidase
   1-hydroxy S-ibuprofen-glucuronide + H2O → 1-hydroxy S-ibuprofen + D-glucuronate + H+  (cytosol)
   Genes: 1154965.3.1169_56.peg

2. 1-OH-midazolam-glucuronide beta-glucuronidase
   1-OH-midazolam-glucuronide + H2O → 1-OH-midazolam + D-glucuronate  (cytosol)
   Genes: 1154965.3.1169_56.peg

3. 2-hydroxy-atorvastatin-acyl-glucuronide beta-glucuronidase
   2-hydroxy-atorvastatin-acyl-glucuronide + H2O → 2-hydroxy-atorvastatin-acid / ortho-hydroxy-atorvastatin acid + D-glucuronate + H+  (cytosol)
   Genes: 1154965.3.1169_56.peg

4. 2-hydroxy-atorvastatin-lactone-glucuronide beta-glucuronidase
   2-hydroxy-atorvastatin-lactone-glucuronide + H2O → 2-hydroxy-atorvastatin-lactone / ortho-hydroxy-atorvastatin lactone + D-glucuronate  (cytosol)
   Genes: 1154965.3.1169_56.peg

5. 2-hydroxy-S-ibuprofen beta-glucuronidase
   2-hydroxy S-ibuprofen-glucuronide + H2O → 2-hydroxy-S-ibuprofen + D-glucuronate + H+  (cytosol)
   Genes: 1154965.3.1169_56.peg

6. 2-Hydroxy Carbamazepine Glucuronide beta-glucuronidase
   2-Hydroxy Carbamazepine Glucuronide + H2O → 2-Hydroxycarbamazepine + D-glucuronate  (cytosol)
   Genes: 1154965.3.1169_56.peg

7. 2-Hydroxymetronidazole Glucuronide beta-glucuronidase
   2-Hydroxymetronidazole Glucuronide + H2O → 2-Hydroxymetronidazole + D-glucuronate  (cytosol)
   Genes: 1154965.3.1169_56.peg

8. 3-hydroxy S-ibuprofen beta-glucuronidase
   3-hydroxy S-ibuprofen-glucuronide + H2O → 3-hydroxy S-ibuprofen + D-glucuronate + H+  (cytosol)
   Genes: 1154965.3.1169_56.peg

9. 3-Hydroxy Carbamazepine Glucuronide beta-glucuronidase
   3-Hydroxy Carbamazepine Glucuronide + H2O → 3-Hydroxycarbamazepine + D-glucuronate  (cytosol)
   Genes: 1154965.3.1169_56.peg

10. 3-Hydroxydesloratadine Glucuronide beta-glucuronidase
   3-Hydroxydesloratadine Glucuronide + H2O → 3-Hydroxydesloratadine + D-glucuronate  (cytosol)
   Genes: 1154965.3.1169_56.peg

11. 3-Hydroxy N-Desethylamiodarone Glucuronide (3-Hydroxy_MDEA_Glc) (M15) beta-glucuronidase
   3-Hydroxy N-Desethylamiodarone Glucuronide (3-Hydroxy_MDEA_Glc) (M15) + H2O → 3-Hydroxy N-Desethylamiodarone (3-Hydroxy_MDEA) (M8) + D-glucuronate  (cytosol)
   Genes: 1154965.3.1169_56.peg

12. 3-Hydroxymorphinan O-Glucuronide beta-glucuronidase
   3-Hydroxymorphinan O-Glucuronide + H2O → 3-Hydroxymorphinan + D-glucuronate  (cytosol)
   Genes: 1154965.3.1169_56.peg

13. 4-Dehydroxytempol 1-O-Glucuronide beta-glucuronidase
   4-Dehydroxytempol 1-O-Glucuronide + H2O → 4-Dehydroxytempol + D-glucuronate + H+  (cytosol)
   Genes: 1154965.3.1169_56.peg

14. 4-OH-midazolam-glucuronide beta-glucuronidase
   4-OH-midazolam-glucuronide + H2O → 4-OH-midazolam + D-glucuronate  (cytosol)
   Genes: 1154965.3.1169_56.peg

15. 4-Hydroxydiclofenac Glucuronide beta-glucuronidase
   4-Hydroxydiclofenac Glucuronide + H2O → 4-Hydroxydiclofenac + D-glucuronate + H+  (cytosol)
   Genes: 1154965.3.1169_56.peg

16. 4-Hydroxybenzyl Ketoprofen Glucuronide beta-glucuronidase
   4-Hydroxybenzyl Ketoprofen Glucuronide + H2O → 4-Hydroxybenzyl Ketoprofen + D-glucuronate + H+  (cytosol)
   Genes: 1154965.3.1169_56.peg

17. 4-Hydroxy Levamisole Glucuronide beta-glucuronidase
   4-Hydroxy Levamisole Glucuronide + H2O → 4-Hydroxy Levamisole (M1) + D-glucuronate  (cytosol)
   Genes: 1154965.3.1169_56.peg

18. 4-Hydroxymethamphetamine Glucuronide beta-glucuronidase
   4-Hydroxymethamphetamine Glucuronide + H2O → 4-Hydroxymethamphetamine + D-glucuronate + H+  (cytosol)
   Genes: 1154965.3.1169_56.peg

19. 4-Hydroxypropranolol Glucuronide beta-glucuronidase
   4-Hydroxypropranolol Glucuronide + H2O → 4-Hydroxypropanolol + D-glucuronate  (cytosol)
   Genes: 1154965.3.1169_56.peg

20. 4-Hydroxy Triazolam Glucuronide beta-glucuronidase
   4-Hydroxy Triazolam Glucuronide + H2O → 4-Hydroxytriazolam + D-glucuronate  (cytosol)
   Genes: 1154965.3.1169_56.peg

21. 4-Hydroxyvoriconazole Glucuronide beta-glucuronidase
   4-Hydroxyvoriconazole Glucuronide + H2O → 4-Hydroxyvoriconazole + D-glucuronate + H+  (cytosol)
   Genes: 1154965.3.1169_56.peg

22. 5-hydroxy-fluvastatin-glucuronide beta-glucuronidase
   5-hydroxy-fluvastatin-glucuronide + H2O → 5-hydroxy-fluvastatin + D-glucuronate  (cytosol)
   Genes: 1154965.3.1169_56.peg

23. 5-Hydroxy-Sulfapyridine-O-Glucuronide beta-glucuronidase
   5-Hydroxy-Sulfapyridine-O-Glucuronide + H2O → 5-Hydroxy-Sulfapyridine + D-glucuronate + H+  (cytosol)
   Genes: 1154965.3.1169_56.peg

24. 6-beta-OH-gliclazide-glucuronide beta-glucuronidase
   6-beta-OH-gliclazide-glucuronide + H2O → 6-beta-OH-gliclazide + D-glucuronate  (cytosol)
   Genes: 1154965.3.1169_56.peg

25. 6-hydroxy-fluvastatin-glucuronide beta-glucuronidase
   6-hydroxy-fluvastatin-glucuronide + H2O → 6-hydroxy-fluvastatin + D-glucuronate  (cytosol)
   Genes: 1154965.3.1169_56.peg

26. 7-beta-OH-gliclazide beta-glucuronidase
   7-beta-OH-gliclazide-glucuronide + H2O → 7-beta-OH-gliclazide + D-glucuronate  (cytosol)
   Genes: 1154965.3.1169_56.peg

27. 7-hydroxy-Efavirenz Glucuronide beta-glucuronidase
   7-hydroxy-Efavirenz Glucuronide + H2O → 7-hydroxy-Efavirenz + D-glucuronate + H+  (cytosol)
   Genes: 1154965.3.1169_56.peg

28. 8 14-Dihydroxyefavirenz Glucuronide beta-glucuronidase
   8,14-Dihydroxyefavirenz Glucuronide + H2O → 8,14-Dihydroxyefavirenz + D-glucuronate + H+  (cytosol)
   Genes: 1154965.3.1169_56.peg

29. 8-hydroxy-Efavirenz Glucuronide beta-glucuronidase
   8-hydroxy-Efavirenz Glucuronide + H2O → 8-hydroxy-Efavirenz + D-glucuronate + H+  (cytosol)
   Genes: 1154965.3.1169_56.peg

30. Acetaminophen glucuronide beta-glucuronidase
   Acetaminophen glucuronide + H2O → acetaminophen/ paracetamol + D-glucuronate  (cytosol)
   Genes: 1154965.3.1169_56.peg

31. Acetaminophen Glucuronide beta-glucuronidase
   Acetaminophen Glucuronide + H2O → acetaminophen/ paracetamol + D-glucuronate  (cytosol)
   Genes: 1154965.3.1169_56.peg

32. Acetyl 4-Aminobenzoylglycine Glucuronide beta-glucuronidase
   Acetyl 4-Aminobenzoylglycine Glucuronide + H2O → Acetyl 4-Aminobenzoylglycine + D-glucuronate  (cytosol)
   Genes: 1154965.3.1169_56.peg

33. 4-Hydroxyalprazolam Glucuronide beta-glucuronidase
   4-Hydroxyalprazolam Glucuronide + H2O → 4-Hydroxyalprazolam + D-glucuronate  (cytosol)
   Genes: 1154965.3.1169_56.peg

34. Alpha-Hydroxyalprazolam Glucuronide beta-glucuronidase
   Alpha-Hydroxyalprazolam Glucuronide + H2O → Alpha-Hydroxyalprazolam + D-glucuronate  (cytosol)
   Genes: 1154965.3.1169_56.peg

35. Desmethylalfentanil Glucuronide (AM14 Glucuronide) beta-glucuronidase
   Desmethylalfentanil Glucuronide (AM14 Glucuronide) + H2O → Desmethylalfentanil (AM14) + D-glucuronate + H+  (cytosol)
   Genes: 1154965.3.1169_56.peg

36. AM1c-glucuronide (cyclosporine) beta-glucuronidase
   AM1c-glucuronide (cyclosporine) + H2O → AM1c (cyclosporine) + D-glucuronate  (cytosol)
   Genes: 1154965.3.1169_56.peg

37. N-(4-Hydroxyphenyl)Propanamide Glucuronide (AM5 Glucuronide) beta-glucuronidase
   N-(4-Hydroxyphenyl)Propanamide Glucuronide (AM5 Glucuronide) + H2O → N-(4-Hydroxyphenyl)Propanamide (AM5) + D-glucuronate + H+  (cytosol)
   Genes: 1154965.3.1169_56.peg

38. Desmethylnoralfentanil Glucuronide (AM6 Glucuronide) beta-glucuronidase
   Desmethylnoralfentanil Glucuronide (AM6 Glucuronide) + H2O → Desmethylnoralfentanil (AM6) + D-glucuronate + H+  (cytosol)
   Genes: 1154965.3.1169_56.peg

39. Carboxylamiodarone Glucuronide (M19) beta-glucuronidase
   Carboxylamiodarone Glucuronide (M19) + H2O → Carboxylamiodarone (M12) + D-glucuronate + H+  (cytosol)
   Genes: 1154965.3.1169_56.peg

40. Amiodarone Glucuronide (M16) beta-glucuronidase
   Amiodarone Glucuronide (M16) + H2O → Amiodarone + D-glucuronate + H+  (cytosol)
   Genes: 1154965.3.1169_56.peg

41. Amantadine M6 Glucuronide beta-glucuronidase
   Amantadine M6 Glucuronide + H2O → Oxidation Product Of M3 M6 + D-glucuronate  (cytosol)
   Genes: 1154965.3.1169_56.peg

42. 4-Aminobenzoylglycine Glucuronide beta-glucuronidase
   4-Aminobenzoylglycine Glucuronide + H2O → 4-Aminobenzoylglycine + D-glucuronate  (cytosol)
   Genes: 1154965.3.1169_56.peg

43. atorvastatin-acyl-glucuronide / G2 beta-glucuronidase
   atorvastatin-acyl-glucuronide / G2 → atorvastatin-lactone + D-glucuronate  (cytosol)
   Genes: 1154965.3.1169_56.peg

44. atorvastatin-ether-glucuronide -G1 beta-glucuronidase
   atorvastatin-ether-glucuronide -G1 + 2 H2O → atorvastatin-acid + 2 D-glucuronate  (cytosol)
   Genes: 1154965.3.1169_56.peg

45. atorvastatin-lactone-ether-glucuronide / G3 beta-glucuronidase
   atorvastatin-lactone-ether-glucuronide / G3 + H2O → atorvastatin-lactone + D-glucuronate  (cytosol)
   Genes: 1154965.3.1169_56.peg

46. Bis-(P-Hydroxy-Phenyl)-Pyridyl-2-Methane Glucuronide beta-glucuronidase
   Bis-(P-Hydroxy-Phenyl)-Pyridyl-2-Methane Glucuronide + H2O → (Bis-(P-Hydroxyphenyl)-Pyridyl-2-Methane + D-glucuronate + H+  (cytosol)
   Genes: 1154965.3.1169_56.peg

47. BILR M10 beta-glucuronidase
   BILR M10 + H2O → BILR 355 + D-glucuronate + H+  (cytosol)
   Genes: 1154965.3.1169_56.peg

48. BILR M12 beta-glucuronidase
   BILR M12 + H2O → BILR M7 + D-glucuronate + H+  (cytosol)
   Genes: 1154965.3.1169_56.peg

49. BILR M15 beta-glucuronidase
   BILR M15 + H2O → BILR M14 + D-glucuronate + H+  (cytosol)
   Genes: 1154965.3.1169_56.peg

50. BILR M16 beta-glucuronidase
   BILR M16 + H2O → BILR 355 + D-glucuronate + H+  (cytosol)
   Genes: 1154965.3.1169_56.peg

51. Bosentan Glucuronide beta-glucuronidase
   Bosentan Glucuronide + H2O → Bosentan + D-glucuronate + H+  (cytosol)
   Genes: 1154965.3.1169_56.peg

52. Benzoic Acid Glucuronide beta-glucuronidase
   Benzoic Acid Glucuronide + H2O → benzoate + D-glucuronate + H+  (cytosol)
   Genes: 1154965.3.1169_56.peg

53. S-carboxy ibuprofen beta-glucuronidase
   S-carboxy ibuprofen glucuronide + H2O → S-carboxy ibuprofen + D-glucuronate + H+  (cytosol)
   Genes: 1154965.3.1169_56.peg

54. Carbamazepine Glucuronide beta-glucuronidase
   Carbamazepine Glucuronide + H2O → Carbamazepine + D-glucuronate  (cytosol)
   Genes: 1154965.3.1169_56.peg

55. CD6168 Glucuronide beta-glucuronidase
   CD6168 Glucuronide + H2O → CD6168 + D-glucuronate + 2 H+  (cytosol)
   Genes: 1154965.3.1169_56.peg

56. Chloramphenicol 3-Glucuronide beta-glucuronidase
   Chloramphenicol 3-Glucuronide + H2O → Chloramphenicol + D-glucuronate  (cytosol)
   Genes: 1154965.3.1169_56.peg

57. Carboxycelecoxib Glucuronide beta-glucuronidase
   Carboxycelecoxib Glucuronide + H2O → Carboxycelecoxib + D-glucuronate + H+  (cytosol)
   Genes: 1154965.3.1169_56.peg

58. Celecoxib Glucuronide beta-glucuronidase
   Celecoxib Glucuronide + H2O → Celecoxib + D-glucuronate  (cytosol)
   Genes: 1154965.3.1169_56.peg

59. Clopidogrel Acyl-Beta-D-Glucuronide beta-glucuronidase
   Clopidogrel Acyl-Beta-D-Glucuronide + H2O → Clopidogrel Carboxylic Acid + D-glucuronate  (cytosol)
   Genes: 1154965.3.1169_56.peg

60. cerivastatin-M1-glucuronide beta-glucuronidase
   cerivastatin-M1-glucuronide + H2O → cerivastatin-M1 + D-glucuronate  (cytosol)
   Genes: 1154965.3.1169_56.peg

61. cerivastatin-M23-glucuronide beta-glucuronidase
   cerivastatin-M23-glucuronide + H2O → cerivastatin-M23 + D-glucuronate  (cytosol)
   Genes: 1154965.3.1169_56.peg

62. Deaminated Amiodarone Glucuronide (M14) beta-glucuronidase
   Deaminated Amiodarone Glucuronide (M14) + H2O → Deaminated Amiodarone (M5) + D-glucuronate  (cytosol)
   Genes: 1154965.3.1169_56.peg

63. Diclofenac Acyl Glucuronide beta-glucuronidase
   Diclofenac Acyl Glucuronide + H2O → Diclofenac + D-glucuronate + H+  (cytosol)
   Genes: 1154965.3.1169_56.peg

64. Di-N-Desethylamiodarone Glucuronide Conjugate (DDEA_Glc) beta-glucuronidase
   Di-N-Desethylamiodarone Glucuronide Conjugate (DDEA_Glc) + H2O → Di-N-Desethylamiodarone (DDEA) + D-glucuronate  (cytosol)
   Genes: 1154965.3.1169_56.peg

65. Desmethylastemozole Glucuronide beta-glucuronidase
   Desmethylastemozole Glucuronide + H2O → Desmethylastemizole + D-glucuronate  (cytosol)
   Genes: 1154965.3.1169_56.peg

66. Cytidine Deaminase (Gemcitabine)
   Gemcitabine + H2O + H+ → 2,2-Difluorodeoxyuridine + Ammonium  (cytosol)
   Genes: 1154965.3.639.peg

67. Digoxin 16-Glucuronide beta-glucuronidase
   Digoxin 16-Glucuronide + H2O → Digoxin + D-glucuronate + H+  (cytosol)
   Genes: 1154965.3.1169_56.peg

68. Deleobuvir Glucuronide beta-glucuronidase
   Deleobuvir Glucuronide + H2O → Deleobuvir + D-glucuronate + 2 H+  (cytosol)
   Genes: 1154965.3.1169_56.peg

69. Donepezil Metabolite M11 beta-glucuronidase
   Donepezil Metabolite M11 + H2O → 6-O-Desmethyldonepezil + D-glucuronate  (cytosol)
   Genes: 1154965.3.1169_56.peg

70. Donepezil Metabolite M12 beta-glucuronidase
   Donepezil Metabolite M12 + H2O → 5-O-Desmethyl Donepezil + D-glucuronate  (cytosol)
   Genes: 1154965.3.1169_56.peg

71. Donepezil Metabolite M13 beta-glucuronidase
   Donepezil Metabolite M13 + H2O → Donepezil Metabolite M9 + D-glucuronate  (cytosol)
   Genes: 1154965.3.1169_56.peg

72. Donepezil Metabolite M14 beta-glucuronidase
   Donepezil Metabolite M14 + H2O → Donepezil Metabolite M9 + D-glucuronate  (cytosol)
   Genes: 1154965.3.1169_56.peg

73. Etravarine Dihydroxylated Glucuronide beta-glucuronidase
   Etravarine Dihydroxylated Glucuronide + H2O → Etravarine Dihydroxylated (M4, M5, M6) + D-glucuronate + H+  (cytosol)
   Genes: 1154965.3.1169_56.peg

74. Dihydroxyvoriconazole Glucuronide beta-glucuronidase
   Dihydroxyvoriconazole Glucuronide + H2O → Dihydroxyvoriconazole + D-glucuronate + H+  (cytosol)
   Genes: 1154965.3.1169_56.peg

75. Dextrorphan O-Glucuronide beta-glucuronidase
   Dextrorphan O-Glucuronide + H2O → Dextrorphan + D-glucuronate + H+  (cytosol)
   Genes: 1154965.3.1169_56.peg

76. Efavirenz Glucuronide beta-glucuronidase
   Efavirenz Glucuronide + H2O → Efavirenz + D-glucuronate + H+  (cytosol)
   Genes: 1154965.3.1169_56.peg

77. Eltrombopag Glucuronide (M2) beta-glucuronidase
   Eltrombopag Glucuronide (M2) + H2O → Eltrombopag + D-glucuronate + H+  (cytosol)
   Genes: 1154965.3.1169_56.peg

78. Eltrombopag M4 (Glucuronide Conjugate) beta-glucuronidase
   Eltrombopag M4 (Glucuronide Conjugate) + H2O → D-glucuronate + H+ + Sb_Y (Intermediate Of M4)  (cytosol)
   Genes: 1154965.3.1169_56.peg

79. Estradiol-17-glucuronide beta-glucuronidase
   17beta-estradiol 3-glucosiduronic acid + H2O → Estradiol c + D-glucuronate + H+  (cytosol)
   Genes: 1154965.3.1169_56.peg

80. Estriol-16-glucuronide beta-glucuronidase
   16-Glucuronide-estriol + H2O → Estriol c + D-glucuronate + H+  (cytosol)
   Genes: 1154965.3.1169_56.peg

81. Estrone-3-glucuronide beta-glucuronidase
   estrone 3-glucosiduronic acid + H2O → Estrone cytosol + D-glucuronate + H+  (cytosol)
   Genes: 1154965.3.1169_56.peg

82. Ezetimibe Glucuronide beta-glucuronidase
   Ezetimibe Glucuronide + H2O → Ezetimibe + D-glucuronate  (cytosol)
   Genes: 1154965.3.1169_56.peg

83. fluvstatin-glucuronide beta-glucuronidase
   fluvstatin-glucuronide + H2O → fluvastatin + D-glucuronate  (cytosol)
   Genes: 1154965.3.1169_56.peg

84. des-isopropyl-dihydro-fluvastatin-tetranor-glucuronide beta-glucuronidase
   des-isopropyl-dihydro-fluvastatin-tetranor-glucuronide + H2O → des-isopropyl-dihydro-fluvastatin-tetranor + D-glucuronate  (cytosol)
   Genes: 1154965.3.1169_56.peg

85. Galantamine Glucuronide beta-glucuronidase
   Galantamine Glucuronide + H2O → D-glucuronate + Galantamine  (cytosol)
   Genes: 1154965.3.1169_56.peg

86. Gemfibrozil 1-O-Beta-Glucuronide beta-glucuronidase
   Gemfibrozil 1-O-Beta-Glucuronide + H2O → D-glucuronate + Gemfibrozil + H+  (cytosol)
   Genes: 1154965.3.1169_56.peg

87. M3 Glucuronide beta-glucuronidase
   M3 Glucuronide + H2O → D-glucuronate + Gemfibrozil M3 (Benzoic Acid Metabolite) + H+  (cytosol)
   Genes: 1154965.3.1169_56.peg

88. M2 Glucuronide beta-glucuronidase
   M2 Glucuronide + H2O → D-glucuronate + Gemfibrozil M2 (Benzyl Alcohol Metabolite) + H+  (cytosol)
   Genes: 1154965.3.1169_56.peg

89. M1 Glucuronide beta-glucuronidase
   M1 Glucuronide + H2O → D-glucuronate + Gemfibrozil M1 (4-Ring Hydroxylated Metabolite) + H+  (cytosol)
   Genes: 1154965.3.1169_56.peg

90. glucuronide-thiomethyl-acetaminophen conjugate beta-glucuronidase
   glucuronide-thiomethyl-acetaminophen conjugate + H2O → D-glucuronate + thiomethyl-conjugate-acetaminophen  (cytosol)
   Genes: 1154965.3.1169_56.peg

91. Hesperetin 3 7-Diglucuronide beta-glucuronidase
   H2O + Hesperetin 3,7-Diglucuronide → D-glucuronate + Hesperetin 7-O-Glucuronide (Aglycone Of Hesperidin)  (cytosol)
   Genes: 1154965.3.1169_56.peg

92. Hesperetin 7-O-Glucuronide (Aglycone Of Hesperidin) beta-glucuronidase
   H2O + Hesperetin 7-O-Glucuronide (Aglycone Of Hesperidin) → D-glucuronate + Hesperetin  (cytosol)
   Genes: 1154965.3.1169_56.peg

93. Hesperetin 3 7-Diglucuronide beta-glucuronidase
   H2O + Hesperetin 3,7-Diglucuronide → D-glucuronate + Hesperetin 3-O-Glucuronide (Aglycone Of Hesperidin)  (cytosol)
   Genes: 1154965.3.1169_56.peg

94. Hesperetin 3-O-Glucuronide (Aglycone Of Hesperidin) beta-glucuronidase
   H2O + Hesperetin 3-O-Glucuronide (Aglycone Of Hesperidin) → D-glucuronate + Hesperetin  (cytosol)
   Genes: 1154965.3.1169_56.peg

95. Hesperetin 3-O-Glucuronide 7-Sulfate beta-glucuronidase
   H2O + Hesperetin 3-O-Glucuronide 7-Sulfate → D-glucuronate + H+ + Hesperetin 7-O-Sulfate  (cytosol)
   Genes: 1154965.3.1169_56.peg

96. Hesperetin 7-O-Glucuronide 3-Sulfate beta-glucuronidase
   H2O + Hesperetin 7-O-Glucuronide 3-Sulfate → D-glucuronate + H+ + Hesperetin 3-O-Sulfate  (cytosol)
   Genes: 1154965.3.1169_56.peg

97. ibuprofen acyl glucuronide beta-glucuronidase
   H2O + ibuprofen acyl glucuronide → D-glucuronate + H+ + ibuprofen-S  (cytosol)
   Genes: 1154965.3.1169_56.peg

98. Indomethacin Glucuronide beta-glucuronidase
   H2O + Indomethacin Glucuronide → D-glucuronate + H+ + Indomethacin  (cytosol)
   Genes: 1154965.3.1169_56.peg

99. Indanyl Glucuronide M1 beta-glucuronidase
   H2O + Indanyl Glucuronide M1 → D-glucuronate + H+ + Indinavir  (cytosol)
   Genes: 1154965.3.1169_56.peg

100. Isosorbide 5-Mononitrate 2-Beta-D-Glucuronide beta-glucuronidase
   H2O + Isosorbide 5-Mononitrate 2-Beta-D-Glucuronide → D-glucuronate + Isosorbide 5-Mononitrate  (cytosol)
   Genes: 1154965.3.1169_56.peg

101. Ketoprofen Glucuronide beta-glucuronidase
   H2O + Ketoprofen Glucuronide → D-glucuronate + H+ + Ketoprofen (2-(3-Benzoylphenyl)Propionic Acid)  (cytosol)
   Genes: 1154965.3.1169_56.peg

102. Losartan-N1-glucuronide beta-glucuronidase
   H2O + Losartan-N1-glucuronide → D-glucuronate + H+ + Losartan  (cytosol)
   Genes: 1154965.3.1169_56.peg

103. Losartan-M4 (glucuronide derivative) beta-glucuronidase
   H2O + Losartan-M4 (glucuronide derivative) → D-glucuronate + H+ + Losartan-E3174/ losartan-M6  (cytosol)
   Genes: 1154965.3.1169_56.peg

104. Losartan-N2-glucuronide / Losartan-M7 beta-glucuronidase
   H2O + Losartan-N2-glucuronide / Losartan-M7 → D-glucuronate + H+ + Losartan  (cytosol)
   Genes: 1154965.3.1169_56.peg

105. Midazolam-glucuronide beta-glucuronidase
   H2O + Midazolam-Glucuronide → D-glucuronate + H+ + Midazolam  (cytosol)
   Genes: 1154965.3.1169_56.peg

106. Midazolam Glucuronide beta-glucuronidase
   H2O + Midazolam Glucuronide → D-glucuronate + Midazolam  (cytosol)
   Genes: 1154965.3.1169_56.peg

107. Misonidazole Glucuronide beta-glucuronidase
   H2O + Misonidazole Glucuronide → D-glucuronate + Misonidazole  (cytosol)
   Genes: 1154965.3.1169_56.peg

108. Morphine 3-Glucuronide beta-glucuronidase
   H2O + Morphine 3-Glucuronide → D-glucuronate + H+ + Morphine  (cytosol)
   Genes: 1154965.3.1169_56.peg

109. Morphine 6-Glucuronide beta-glucuronidase
   H2O + Morphine 6-Glucuronide → D-glucuronate + H+ + Morphine  (cytosol)
   Genes: 1154965.3.1169_56.peg

110. Metronidazole Beta-D-Glucuronide beta-glucuronidase
   H2O + Metronidazole Beta-D-Glucuronide → D-glucuronate + Metronidazole  (cytosol)
   Genes: 1154965.3.1169_56.peg

111. Nisoldipine (M5) Glucuronide beta-glucuronidase
   H2O + Nisoldipine (M5) Glucuronide → D-glucuronate + H+ + Nisoldipine (M5)  (cytosol)
   Genes: 1154965.3.1169_56.peg

112. Norverapamil Glucuronide beta-glucuronidase
   H2O + H+ + Norverapamil Glucuronide → D-glucuronate + Norverapamil  (cytosol)
   Genes: 1154965.3.1169_56.peg

113. N-Hydroxylated Phenacetin Glucuronide beta-glucuronidase
   N-Hydroxylated Phenacetin Glucuronide + H2O → N-Hydroxylated Phenacetin + D-glucuronate  (cytosol)
   Genes: 1154965.3.1169_56.peg

114. O-Desmethylepigalantamine Glucuronide beta-glucuronidase
   H2O + O-Desmethylepigalantamine Glucuronide → D-glucuronate + O-Desmethylepigalantamine  (cytosol)
   Genes: 1154965.3.1169_56.peg

115. O-Desmethylgalantamine Glucuronide beta-glucuronidase
   H2O + O-Desmethylgalantamine Glucuronide → D-glucuronate + O-Desmethylgalantamine  (cytosol)
   Genes: 1154965.3.1169_56.peg

116. Etravarine Monohydroxylated Glucuronide (M7) beta-glucuronidase
   H2O + Etravarine Monohydroxylated Glucuronide (M7) → D-glucuronate + H+ + Etravarine Monohydroxylated (M1, M2, M3)  (cytosol)
   Genes: 1154965.3.1169_56.peg

117. Phenobarbital O-Glucuronide beta-glucuronidase
   H2O + Phenobarbital O-Glucuronide → D-glucuronate + P-Hydroxyphenobarbital  (cytosol)
   Genes: 1154965.3.1169_56.peg

118. 3-(3-Hydroxyphenyl)Propionate Glucuronide beta-glucuronidase
   H2O + 3-(3-Hydroxyphenyl)Propionate Glucuronide → D-glucuronate + p-hydroxyphenylpropionic acid  (cytosol)
   Genes: 1154965.3.1169_56.peg

119. Phenacetin Glucuronide beta-glucuronidase
   H2O + Phenacetin Glucuronide → N-Hydroxylated Phenacetin + D-glucuronate  (cytosol)
   Genes: 1154965.3.1169_56.peg

120. Probenecid Acyl Beta-D-Glucuronide beta-glucuronidase
   H2O + Probenecid Acyl Beta-D-Glucuronide → D-glucuronate + H+ + Probenecid  (cytosol)
   Genes: 1154965.3.1169_56.peg

121. Prontosil Glucuronide beta-glucuronidase
   H2O + Prontosil Glucuronide → D-glucuronate + Prontosil  (cytosol)
   Genes: 1154965.3.1169_56.peg

122. Propranolol Glucuronide beta-glucuronidase
   H2O + Propranolol Glucuronide → D-glucuronate + Propranolol  (cytosol)
   Genes: 1154965.3.1169_56.peg

123. Paroxetine Mii Glucuronide beta-glucuronidase
   H2O + Paroxetine Mii Glucuronide → D-glucuronate + H+ + Paroxetine Mii  (cytosol)
   Genes: 1154965.3.1169_56.peg

124. Paroxetine Mi Glucuronide beta-glucuronidase
   H2O + Paroxetine Mi Glucuronide → D-glucuronate + H+ + Paroxetine Mi  (cytosol)
   Genes: 1154965.3.1169_56.peg

125. pitavastatin-glucuronide beta-glucuronidase
   2 H2O + pitavastatin-glucuronide → 2 D-glucuronate + 2 H+ + pitavastatin  (cytosol)
   Genes: 1154965.3.1169_56.peg

126. pravastatin glucuronide beta-glucuronidase
   H2O + pravastatin glucuronide → D-glucuronate + pravastatin  (cytosol)
   Genes: 1154965.3.1169_56.peg

127. Lactam N-Glucuronide Of R406 beta-glucuronidase
   H2O + Lactam N-Glucuronide Of R406 → D-glucuronate + H+ + R406  (cytosol)
   Genes: 1154965.3.1169_56.peg

128. Glucuronide R529 beta-glucuronidase
   H2O + Glucuronide R529 → D-glucuronate + H+ + R529  (cytosol)
   Genes: 1154965.3.1169_56.peg

129. Regorafenib-glucuronide beta-glucuronidase
   H2O + regorafenib-N-ß-glucuronide → D-glucuronate + H+ + Regorafenib  (cytosol)
   Genes: 1154965.3.1169_56.peg

130. Repaglinide Acyl-Beta-D-Glucuronide beta-glucuronidase
   H2O + Repaglinide Acyl-Beta-D-Glucuronide → D-glucuronate + H+ + Repaglinide  (cytosol)
   Genes: 1154965.3.1169_56.peg

131. SKF 104557 Carbamyl Glucuronide beta-glucuronidase
   H2O + SKF 104557 Carbamyl Glucuronide → CO2 + D-glucuronate + H+ + SKF 104557 (N-Despropyl Ropinirole)  (cytosol)
   Genes: 1154965.3.1169_56.peg

132. SKF 96990 Glucuronide beta-glucuronidase
   H2O + SKF 96990 Glucuronide → D-glucuronate + SKF 96990  (cytosol)
   Genes: 1154965.3.1169_56.peg

133. SKF 89124 Glucuronide beta-glucuronidase
   H2O + SKF 89124 Glucuronide → D-glucuronate + Hydroxy Ropinirole  (cytosol)
   Genes: 1154965.3.1169_56.peg

134. rosuvastatin-glucuronide beta-glucuronidase
   2 H2O + rosuvastatin-glucuronide → 2 D-glucuronate + 2 H+ + rosuvastatin  (cytosol)
   Genes: 1154965.3.1169_56.peg

135. R-6-Hydroxywarfarin Glucuronate beta-glucuronidase
   R-6-Hydroxywarfarin Glucuronate + H2O → R-6-Hydroxywarfarin + D-glucuronate + 2 H+  (cytosol)
   Genes: 1154965.3.1169_56.peg

136. R-7-Hydroxy Warfarin Glucuronate beta-glucuronidase
   R-7-Hydroxy Warfarin Glucuronate + H2O → R-7-Hydroxywarfarin + D-glucuronate + 2 H+  (cytosol)
   Genes: 1154965.3.1169_56.peg

137. R-8-Hydroxywarfarin Glucuronate beta-glucuronidase
   R-8-Hydroxywarfarin Glucuronate + H2O → R-8-Hydroxywarfarin + D-glucuronate + 2 H+  (cytosol)
   Genes: 1154965.3.1169_56.peg

138. SCH 488128 beta-glucuronidase
   H2O + SCH 488128 → Ezetimibe + D-glucuronate  (cytosol)
   Genes: 1154965.3.1169_56.peg

139. SCH 57871 Glucuronide beta-glucuronidase
   H2O + SCH 57871 Glucuronide → D-glucuronate + SCH 57871  (cytosol)
   Genes: 1154965.3.1169_56.peg

140. Nw 1689 Acyl Glucuronide beta-glucuronidase
   H2O + Nw 1689 Acyl Glucuronide → D-glucuronate + H+ + Nw 1689 (N-Dealkylated Safinamide)  (cytosol)
   Genes: 1154965.3.1169_56.peg

141. Sulfathiazole Glucuronide beta-glucuronidase
   H2O + Sulfathiazole Glucuronide → D-glucuronate + Sulfathiazole  (cytosol)
   Genes: 1154965.3.1169_56.peg

142. simvastatin-acyl-glucuronide beta-glucuronidase
   H2O + simvastatin-acyl-glucuronide → D-glucuronate + H+ + simvastatin dihydroxy acid form  (cytosol)
   Genes: 1154965.3.1169_56.peg

143. 2-Sulfamoylacetylphenol Glucuronide beta-glucuronidase
   H2O + 2-Sulfamoylacetylphenol Glucuronide → D-glucuronate + H+ + 2-Sulfamoylacetylphenol  (cytosol)
   Genes: 1154965.3.1169_56.peg

144. SN38 glucuronide beta-glucuronidase
   H2O + SN38 glucuronide → D-glucuronate + H+ + SN-38  (cytosol)
   Genes: 1154965.3.1169_56.peg

145. Sulfinpyrazone Glucuronide beta-glucuronidase
   H2O + Sulfinpyrazone Glucuronide → D-glucuronate + Sulfinpyrazone  (cytosol)
   Genes: 1154965.3.1169_56.peg

146. Sulfinpyrazone Sulfone Glucuronide beta-glucuronidase
   H2O + Sulfinpyrazone Sulfone Glucuronide → D-glucuronate + Sulfinpyrazone Sulfone  (cytosol)
   Genes: 1154965.3.1169_56.peg

147. Sitagliptin M3 (Ether Glucuronide Conjugate Of A Hydroxylated Derivative) beta-glucuronidase
   H2O + Sitagliptin M3 (Ether Glucuronide Conjugate Of A Hydroxylated Derivative) → D-glucuronate + Sitagliptin  (cytosol)
   Genes: 1154965.3.1169_56.peg

148. Sitagliptin M4 (N-Carbomyl Glucuronide Conjugate) beta-glucuronidase
   H2O + H+ + Sitagliptin M4 (N-Carbomyl Glucuronide Conjugate) → CO2 + D-glucuronate + Sitagliptin  (cytosol)
   Genes: 1154965.3.1169_56.peg

149. S-4-Hydroxywarfarin Glucuronate beta-glucuronidase
   S-4-Hydroxywarfarin Glucuronate + H2O → S-4-Hydroxywarfarin + D-glucuronate + 2 H+  (cytosol)
   Genes: 1154965.3.1169_56.peg

150. S-6-Hydroxywarfarin Glucuronate beta-glucuronidase
   S-6-Hydroxywarfarin Glucuronate + H2O → S-6-Hydroxywarfarin + D-glucuronate + 2 H+  (cytosol)
   Genes: 1154965.3.1169_56.peg

151. N-(2-Methyl-3-Chlorophenyl)-Anthranilic Acid beta-glucuronidase
   H2O + N-(2-Methyl-3-Chlorophenyl)-Anthranilic Acid → D-glucuronate + H+ + Tolfenamic Acid  (cytosol)
   Genes: 1154965.3.1169_56.peg

152. Troglitazone Glucuronide beta-glucuronidase
   H2O + Troglitazone Glucuronide → D-glucuronate + Troglitazone  (cytosol)
   Genes: 1154965.3.1169_56.peg

153. N-(2-Hydroxymethyl-3-Chlorophenyl)-Anthranilic Acid beta-glucuronidase
   H2O + N-(2-Hydroxymethyl-3-Chlorophenyl)-Anthranilic Acid → D-glucuronate + H+ + Tolfenamic Acid 2  (cytosol)
   Genes: 1154965.3.1169_56.peg

154. N-(2-Hydroxymethyl-3-Chloro-4-Hydroxyphenyl)-Anthranilic Acid beta-glucuronidase
   H2O + N-(2-Hydroxymethyl-3-Chloro-4-Hydroxyphenyl)-Anthranilic Acid → D-glucuronate + H+ + Tolfenamic Acid 2A  (cytosol)
   Genes: 1154965.3.1169_56.peg

155. N-(2-Formyl-3-Chlorophenyl) Anthranilic Acid beta-glucuronidase
   H2O + N-(2-Formyl-3-Chlorophenyl) Anthranilic Acid → D-glucuronate + H+ + Tolfenamic Acid 3  (cytosol)
   Genes: 1154965.3.1169_56.peg

156. Tolfenamic Acid M4A beta-glucuronidase
   H2O + Tolfenamic Acid M4A → D-glucuronate + H+ + Tolfenamic Acid 1A  (cytosol)
   Genes: 1154965.3.1169_56.peg

157. N-(2-Methyl-3- Chloro-4-Hydroxyphenyl)-Anthranilic Acid beta-glucuronidase
   H2O + N-(2-Methyl-3- Chloro-4-Hydroxyphenyl)-Anthranilic Acid → D-glucuronate + H+ + Tolfenamic Acid 1A  (cytosol)
   Genes: 1154965.3.1169_56.peg

158. Tolfenamic Acid M5A beta-glucuronidase
   H2O + Tolfenamic Acid M5A → D-glucuronate + Tolfenamic Acid 1B  (cytosol)
   Genes: 1154965.3.1169_56.peg

159. Tolfenamic Acid M5B beta-glucuronidase
   H2O + Tolfenamic Acid M5B → D-glucuronate + N-(2-Methyl-3-Chloro-5-Hydroxyphenyl)-Anthranilic Acid  (cytosol)
   Genes: 1154965.3.1169_56.peg

160. N-(2-Methyl-3-Chloro-5-Hydroxyphenyl)-Anthranilic Acid beta-glucuronidase
   H2O + N-(2-Methyl-3-Chloro-5-Hydroxyphenyl)-Anthranilic Acid → D-glucuronate + H+ + Tolfenamic Acid 1B  (cytosol)
   Genes: 1154965.3.1169_56.peg

161. N-(2-Carboxy-3-Chlorophenyl)-Anthranilic Acid beta-glucuronidase
   H2O + N-(2-Carboxy-3-Chlorophenyl)-Anthranilic Acid → D-glucuronate + H+ + Tolfenamic Acid 4  (cytosol)
   Genes: 1154965.3.1169_56.peg

162. N-(2-Methyl-3-Chloro-4-Metoxyphenyl)-Anthranilic Acid beta-glucuronidase
   H2O + N-(2-Methyl-3-Chloro-4-Metoxyphenyl)-Anthranilic Acid → D-glucuronate + H+ + Tolfenamic Acid 1X  (cytosol)
   Genes: 1154965.3.1169_56.peg

163. Telmisartan Glucuronide beta-glucuronidase
   H2O + Telmisartan Glucuronide → D-glucuronate + H+ + Telmisartan  (cytosol)
   Genes: 1154965.3.1169_56.peg

164. Tolcapone N-Acetyl Amino Glucuronide beta-glucuronidase
   H2O + Tolcapone N-Acetyl Amino Glucuronide → D-glucuronate + Tolcapone N-Acetyl Amino Metabolite  (cytosol)
   Genes: 1154965.3.1169_56.peg

165. Tolcapone Amine Glucuronide beta-glucuronidase
   H2O + Tolcapone Amine Glucuronide → D-glucuronate + Tolcapone Amine Derivative  (cytosol)
   Genes: 1154965.3.1169_56.peg

166. Tolcapone 3-Beta-D-Glucuronide beta-glucuronidase
   H2O + Tolcapone 3-Beta-D-Glucuronide → D-glucuronate + Tolcapone  (cytosol)
   Genes: 1154965.3.1169_56.peg

167. Tempol 1-O-Glucuronide And 4-O-Glucoside beta-glucuronidase
   H2O + Tempol 1-O-Glucuronide And 4-O-Glucoside → D-glucuronate + H+ + Tempol 4-O-Glucoside  (cytosol)
   Genes: 1154965.3.1169_56.peg

168. Tempol 4-O-Glucuronide beta-glucuronidase
   H2O + Tempol 4-O-Glucuronide → D-glucuronate + H+ + Tempol Hydroxylamine  (cytosol)
   Genes: 1154965.3.1169_56.peg

169. thiomethyl-sulphoxide-acetaminophen-glucuronide beta-glucuronidase
   H2O + thiomethyl-sulphoxide-acetaminophen-glucuronide → D-glucuronate + thiomethyl-sulphoxide-conjugate-acetaminophen  (cytosol)
   Genes: 1154965.3.1169_56.peg

170. Eltrombopag M3 (Glucuronide Conjugate) beta-glucuronidase
   2 S-Adenosyl-L-homocysteine + Eltrombopag M3 (Glucuronide Conjugate) + 4 H+ + 2 NADH → 2 S-Adenosyl-L-methionine + D-glucuronate + 2 NAD+ + Sb-611855 (Intermediate Of M3)  (cytosol)
   Genes: 1154965.3.1169_56.peg

171. glucuronide-conjugate of 3-methoxy-acetaminophen beta-glucuronidase
   S-Adenosyl-L-methionine + glucuronide-conjugate of 3-methoxy-acetaminophen + H2O → 3-methoxy-acetaminophen + S-Adenosyl-L-homocysteine + D-glucuronate + H+  (cytosol)
   Genes: 1154965.3.1169_56.peg

Genes: 1154965.3.1169_56.peg, 1154965.3.639.peg

Subsystem: Drug metabolism